One subsystem of Model Exported from COBRA Toolbox (hongzhonglu/yeast_GEM_multi_omics_analysis), a genome-scale metabolic model of Saccharomyces cerevisiae S288C: 40 reactions and 27 genes.

- 2 ATP + bicarbonate + H2O + L-glutamine → 2 ADP + carbamoyl phosphate + 2 H+ + L-glutamate + phosphate in the cytoplasm. carbamoyl-phosphate synthase (glutamine-hydrolysing), encoded by URA2 [YJL130C] and CPA2 [YJR109C] and CPA1 [YOR303W].
- carbamoyl phosphate + L-aspartate → H+ + N-carbamoyl-L-aspartate + phosphate in the cytoplasm. aspartate carbamoyltransferase, encoded by URA2 [YJL130C].
- (S)-dihydroorotate + H2O ⇌ H+ + N-carbamoyl-L-aspartate in the cytoplasm. dihydroorotase, encoded by URA4 [YLR420W].
- dCMP + H+ + H2O ⇌ ammonium + dUMP in the cytoplasm. dCMP deaminase, encoded by DCD1 [YHR144C].
- 5,10-methylenetetrahydrofolate + dUMP → dihydrofolic acid + dTMP in the cytoplasm. thymidylate synthase, encoded by CDC21 [YOR074C].
- ATP + dUMP → ADP + dUDP in the cytoplasm. uridylate kinase (dUMP), encoded by URA6 [YKL024C].
- dUMP + H2O → 2'-deoxyuridine + phosphate in the cytoplasm. 5'-nucleotidase (dUMP), no gene assigned.
- 2'-deoxyuridine + ATP → ADP + dUMP + H+ in the cytoplasm. deoxyuridine kinase (ATP:deoxyuridine), no gene assigned.
- (S)-dihydroorotate + fumarate → orotate + succinate in the cytoplasm. dihydoorotic acid dehydrogenase, encoded by URA1 [YKL216W].
- diphosphate + orotidine 5'-(dihydrogen phosphate) ⇌ orotate + PRPP in the cytoplasm. orotate phosphoribosyltransferase, encoded by URA5 [YML106W] or URA10 [YMR271C].
- H2O + UDP → H+ + phosphate + UMP in the cytoplasm. nucleoside diphosphatase, encoded by GDA1 [YEL042W].
- ATP + UDP → ADP + UTP in the cytoplasm. nucleoside-diphosphate kinase (ATP:UDP), encoded by YNK1 [YKL067W].
- ATP + H2O + L-glutamine + UTP → ADP + CTP + 2 H+ + L-glutamate + phosphate in the cytoplasm. CTP synthase (glutamine), encoded by URA7 [YBL039C] or URA8 [YJR103W].
- CTP + H+ + TRX1 → dCTP + H2O + TRX1 disulphide in the cytoplasm. ribonucleoside-triphosphate reductase (CTP), encoded by TRX2 [YGR209C]. alternative MetaNetX ID MNXR137378 (PR #220) | model.S(601,742) curated (PR #222)
- ammonium + ATP + UTP → ADP + CTP + 2 H+ + phosphate in the cytoplasm. CTP synthase (NH3), encoded by URA7 [YBL039C] or URA8 [YJR103W].
- H+ + UTP + TRX1 → dUTP + H2O + TRX1 disulphide in the cytoplasm. ribonucleoside-triphosphate reductase (UTP), encoded by TRX2 [YGR209C]. alternative MetaNetX ID MNXR137379 (PR #220) | model.S(601,744) curated (PR #222)
- H+ + orotidine 5'-(dihydrogen phosphate) → CO2 + UMP in the cytoplasm. orotidine-5'-phosphate decarboxylase, encoded by URA3 [YEL021W].
- ATP + UMP → ADP + UDP in the cytoplasm. UMP kinase, encoded by URA6 [YKL024C].
- CDP + H+ + TRX1 → dCDP + H2O + TRX1 disulphide in the cytoplasm. ribonucleotide reductase, encoded by RNR1 [YER070W] or RNR4 [YGR180C] or RNR3 [YIL066C] or RNR2 [YJL026W]. alternative MetaNetX ID MNXR137339 (PR #220) | model.S(607,748) curated (PR #222)
- ATP + UMP → ADP + UDP in the cytoplasm. UMP kinase, encoded by URA6 [YKL024C].
- ATP + dUMP → ADP + dUDP in the cytoplasm. uridylate kinase (dUMP), encoded by URA6 [YKL024C].
- CMP + H2O → cytosine + ribose-5-phosphate in the cytoplasm. CMP nucleosidase, no gene assigned.
- cytosine + H+ + H2O → ammonium + uracil in the cytoplasm. cytosine deaminase, encoded by FCY1 [YPR062W].
- ribose-5-phosphate + uracil ⇌ H2O + pseudouridine 5'-phosphate in the cytoplasm. yUMP synthetase, encoded by DEG1 [YFL001W] or PUS2 [YGL063W] or PUS4 [YNL292W] or PUS1 [YPL212C].
- phosphate + uridine ⇌ alpha-D-ribose 1-phosphate(2-) + uracil in the cytoplasm. pyrimidine-nucleoside phosphorylase (uracil), no gene assigned.
- ATP + CMP → ADP + CDP in the cytoplasm. cytidylate kinase (CMP), encoded by URA6 [YKL024C].
- ATP + CDP → ADP + CTP in the cytoplasm. nucleoside diphosphate kinase, encoded by YNK1 [YKL067W].
- CDP + H+ + TRX1 → dCDP + H2O + TRX1 disulphide in the cytoplasm. ribonucleotide reductase, encoded by RNR1 [YER070W] or RNR4 [YGR180C] or RNR3 [YIL066C] or RNR2 [YJL026W]. alternative MetaNetX ID MNXR137339 (PR #220) | model.S(601,747) curated (PR #222)
- ATP + dCMP ⇌ ADP + dCDP in the cytoplasm. cytidylate kinase (dCMP), encoded by URA6 [YKL024C].
- H2O + uridine 2'-phosphate → phosphate + uridine in the cytoplasm. alkaline phosphatase, no gene assigned.
- ATP + uridine → ADP + H+ + UMP in the cytoplasm. uridine kinase (ATP:uridine), encoded by DAS2 [YDR020C] or URK1 [YNR012W].
- GTP + uridine → GDP + H+ + UMP in the cytoplasm. uridine kinase (GTP:uridine), encoded by DAS2 [YDR020C] or URK1 [YNR012W].
- H2O + 3'-UMP → phosphate + uridine in the cytoplasm. Uridine 3'-monophosphate phosphohydrolase, no gene assigned.
- H2O + cytidine 2'-phosphate → cytidine + phosphate in the cytoplasm. alkaline phosphatase, no gene assigned.
- cytidine + GTP → CMP + GDP + H+ in the cytoplasm. cytidine kinase (GTP), encoded by URK1 [YNR012W].
- ATP + cytidine → ADP + CMP + H+ in the cytoplasm. cytidine kinase (ATP), encoded by URK1 [YNR012W] or DAS2 [YDR020C]. New rxns from databases curation (PR #304)
- H2O + thymidine 3'-monophosphate → phosphate + thymidine in the cytoplasm. deoxynucleotide 3'-phosphatase, no gene assigned.
- ATP + thymidine → ADP + dTMP + H+ in the cytoplasm. thymidine kinase (ATP:thymidine), no gene assigned.
- H2O + thymidine 5'-monophosphate → phosphate + thymidine in the cytoplasm. nucleotide-specific phosphatase (thymidine 5'-monophosphate), no gene assigned. added after the Biolog update (PR #149); thymidine 5'-monophosphate_P Source
- H+ + H2O + 5-methylcytosine → ammonium + thymine in the cytoplasm. 5-methylcytosine deaminase, encoded by FCY1 [YPR062W]. New rxns from databases curation (PR #304)

Subsystem: Pyrimidine metabolism